Lipoic acid metabolism - Bifidobacterium longum DJO10A
KEGG pathway blj00785
Organism: Bifidobacterium longum DJO10A (Prokaryotes > Bacteria > Actinomycetota > Bifidobacterium)
The steps and any description are KEGG's general ones. This genome's genes are matched to them by orthology.
Class: Metabolism > Metabolism of cofactors and vitamins

Reactions:
* Enzyme N6-(dihydrolipoyl)lysine <=> Enzyme N6-(lipoyl)lysine. Enzyme N6-(dihydrolipoyl)lysine + NAD+ <=> Enzyme N6-(lipoyl)lysine + NADH + H+ (R07618, EC 1.8.1.4). Catalysed by dihydrolipoyl dehydrogenase: lpd1 (BLD_0826).
* Dihydrolipoylprotein <=> Lipoylprotein. Dihydrolipoylprotein + NAD+ <=> Lipoylprotein + NADH + H+ (R03815, EC 1.8.1.4). Catalysed by dihydrolipoyl dehydrogenase: lpd1.
* (R)-Lipoate => Lipoyl-AMP. ATP + (R)-Lipoate <=> Diphosphate + Lipoyl-AMP (R07770, EC 6.3.1.20). Catalysed by lipoate---protein ligase: lplA (BLD_0980).
* Octanoic acid => [Lipoyl-carrier protein E2]-N6-octanoyl-L-lysine. ATP + Octanoic acid + Lipoyl-carrier protein E2 <=> [Lipoyl-carrier protein E2]-N6-octanoyl-L-lysine + AMP + Diphosphate (R12429, EC 6.3.1.20). Catalysed by lipoate---protein ligase: lplA.
* (R)-Lipoate => Lipoylprotein. ATP + (R)-Lipoate + Glycine cleavage system H <=> Lipoylprotein + AMP + Diphosphate (R12433, EC 6.3.1.20). Catalysed by lipoate---protein ligase: lplA.
* Dihydrolipoate => Dihydrolipoyl-AMP. ATP + Dihydrolipoate <=> Dihydrolipoyl-AMP + Diphosphate (R12434). Catalysed by lipoate---protein ligase: lplA.
* (R)-Lipoate => Enzyme N6-(lipoyl)lysine. ATP + (R)-Lipoate + Lipoyl-carrier protein E2 <=> Enzyme N6-(lipoyl)lysine + AMP + Diphosphate (R12449, EC 6.3.1.20). Catalysed by lipoate---protein ligase: lplA.

Other genes on the map:
* gcvH (BLD_0984): glycine cleavage system H protein [K02437]
